One subsystem of Model Exported from COBRA Toolbox (hongzhonglu/yeast_GEM_multi_omics_analysis), a genome-scale metabolic model of Saccharomyces cerevisiae S288C: 13 reactions and 8 genes.

reaction | equation | compartment | EC | gene rule | PMID
thiamin diphosphatase | 2 H2O + TDP => H+ + 2 phosphate + thiamine | cytoplasm | - | PHO3 | -
thiamin phosphatase | H2O + TMP => phosphate + thiamine | cytoplasm | - | PHO3 | -
thiamine diphosphokinase | ATP + thiamine => AMP + H+ + TDP | cytoplasm | - | THI80 | -
thiamine-diphosphate kinase | ATP + TDP => ADP + thiamine(1+) triphosphate(4-) | cytoplasm | - | THI80 | -
4-amino-5-hydroxymethyl-2-methylpyrimidine synthetase | 5'-phosphoribosyl-5-aminoimidazole => 4-amino-5-hydroxymethyl-2-methylpyrimidine + glycolaldehyde + H+ + phosphate | cytoplasm | - | THI5 | -
hydroxymethylpyrimidine kinase (ATP) | 4-amino-5-hydroxymethyl-2-methylpyrimidine + ATP => 4-amino-2-methyl-5-phosphomethylpyrimidine + ADP + H+ | cytoplasm | - | THI20 or THI21 or THI22 | -
phosphomethylpyrimidine kinase | 4-amino-2-methyl-5-phosphomethylpyrimidine + ATP => 4-amino-2-methyl-5-diphosphomethylpyrimidine + ADP | cytoplasm | - | THI20 or THI21 or THI22 | -
thiamine-phosphate diphosphorylase | 4-amino-2-methyl-5-diphosphomethylpyrimidine + 4-methyl-5-(2-phosphonooxyethyl)thiazole + H+ => diphosphate + TMP | cytoplasm | - | THI6 | -
thiamine-phosphate kinase | ATP + TMP => ADP + TDP | cytoplasm | - | - | -
thiaminase | H2O + thiamine => 4-amino-5-hydroxymethyl-2-methylpyrimidine + 5-(2-hydroxyethyl)-4-methylthiazole + H+ | cytoplasm | - | - | -
thiazole phosphate synthesis (ribose 5-phosphate) | H+ + L-cysteine + L-glycine + O-acetyl-L-homoserine + ribose-5-phosphate => 4-methyl-5-(2-phosphonooxyethyl)thiazole + acetate + ammonium + CO2 + gamma-aminobutyrate + 3 H2O + pyruvate | cytoplasm | - | - | -
thiazole phosphate synthesis (xylulose 5-phosphate) | D-xylulose 5-phosphate + H+ + L-cysteine + L-glycine + O-acetyl-L-homoserine => 4-methyl-5-(2-phosphonooxyethyl)thiazole + acetate + ammonium + CO2 + gamma-aminobutyrate + 3 H2O + pyruvate | cytoplasm | - | - | -
farnesyl diphosphatase | farnesyl diphosphate + H2O => diphosphate + farnesol | cytoplasm | - | PHO8 | -

Genes: THI20, THI21, THI22, PHO3, THI80, THI6, THI5, PHO8

Subsystem: Thiamine metabolism